A KEGG organism pathway
Organism: Bacillus thuringiensis serovar finitimus YBT-020 (Prokaryotes > Bacteria > Bacilli > Bacillus) (part 4 of 8)
Genes are placed on KEGG's reference pathway by orthology. The organism may not use every step.

Reaction sequence 49
1) Phosphatidate <=> CDP-diacylglycerol. CTP + Phosphatidate <=> Diphosphate + CDP-diacylglycerol (R01799, EC 2.7.7.41). Catalysed by phosphatidate cytidylyltransferase: YBT020_18755.
2) CDP-diacylglycerol <=> Phosphatidylserine. CDP-diacylglycerol + L-Serine <=> CMP + Phosphatidylserine (R01800, EC 2.7.8.8). Catalysed by CDP-diacylglycerol---serine O-phosphatidyltransferase: YBT020_05075, YBT020_07730.
3) Phosphatidylserine <=> Phosphatidylethanolamine. Phosphatidylserine <=> Phosphatidylethanolamine + CO2 (R02055, EC 4.1.1.65). Catalysed by phosphatidylserine decarboxylase: YBT020_21370.

Reaction sequence 50
1) Carbamoyl phosphate + L-Ornithine <=> L-Citrulline. Carbamoyl phosphate + L-Ornithine <=> Orthophosphate + L-Citrulline (R01398, EC 2.1.3.3). Catalysed by ornithine carbamoyltransferase: YBT020_20335.
2) L-Citrulline + L-Aspartate <=> N-(L-Arginino)succinate. ATP + L-Citrulline + L-Aspartate <=> AMP + Diphosphate + N-(L-Arginino)succinate (R01954, EC 6.3.4.5). Catalysed by argininosuccinate synthase: YBT020_22780.
3) N-(L-Arginino)succinate <=> L-Arginine + Fumarate. N-(L-Arginino)succinate <=> Fumarate + L-Arginine (R01086, EC 4.3.2.1). Catalysed by argininosuccinate lyase: YBT020_17380, YBT020_22775, YBT020_25585.

Reaction sequence 51
1) Octanoyl-[acp] <=> [Glycine cleavage system H]-N6-octanoyl-L-lysine. Octanoyl-[acp] + Glycine cleavage system H <=> [Glycine cleavage system H]-N6-octanoyl-L-lysine + Acyl-carrier protein (R12428, EC 2.3.1.181). Catalysed by lipoyl(octanoyl) transferase: YBT020_20765.
2) [Glycine cleavage system H]-N6-octanoyl-L-lysine <=> Dihydrolipoylprotein. [Glycine cleavage system H]-N6-octanoyl-L-lysine + [Fe-S] cluster scaffold protein carrying a [4Fe-4S]2+ cluster + 2 S-Adenosyl-L-methionine + 2 Reduced [2Fe-2S] ferredoxin + 8 H+ <=> Dihydrolipoylprotein + [Fe-S] cluster scaffold protein + 2 Hydrogen sulfide + 4 Fe2+ + 2 L-Methionine + 2 5'-Deoxyadenosine + 2 Oxidized [2Fe-2S] ferredoxin (R12424, EC 2.8.1.8). Catalysed by lipoyl synthase: YBT020_24680.
3) Dihydrolipoylprotein <=> Enzyme N6-(dihydrolipoyl)lysine. Dihydrolipoylprotein + Lipoyl-carrier protein E2 <=> Glycine cleavage system H + Enzyme N6-(dihydrolipoyl)lysine (R12432, EC 2.3.1.204). Catalysed by lipoyl-[GcvH]:protein N-lipoyltransferase: YBT020_26860.

Reaction sequence 52
1) L-Serine <=> O-Acetyl-L-serine. L-Serine + Acetyl-CoA <=> O-Acetyl-L-serine + CoA (R00586, EC 2.3.1.30). Catalysed by serine O-acetyltransferase: YBT020_00425.
2) O-Acetyl-L-serine + Hydrogen sulfide <=> L-Cysteine. O-Acetyl-L-serine + Hydrogen sulfide <=> L-Cysteine + Acetate (R00897, EC 2.5.1.47). Catalysed by cysteine synthase: YBT020_00325, YBT020_09590.

Reaction sequence 53 (genes listed for only part of it)
1) Putrescine <=> N-Acetylputrescine. Reaction R01156. No gene is listed for this step.
2) N-Acetylputrescine <=> N4-Acetylaminobutanal. N-Acetylputrescine + H2O + Oxygen <=> N4-Acetylaminobutanal + Ammonia + Hydrogen peroxide (R04025, EC 1.4.3.4). Catalysed by monoamine oxidase: YBT020_09990, YBT020_10535.
3) N4-Acetylaminobutanal <=> 4-Acetamidobutanoate. N4-Acetylaminobutanal + NAD+ + H2O <=> 4-Acetamidobutanoate + NADH + H+ (R05050, EC 1.2.1.3). Catalysed by aldehyde dehydrogenase (NAD+): YBT020_07075, YBT020_14150, YBT020_17405, YBT020_25510.
4) 4-Acetamidobutanoate <=> 4-Aminobutanoate. Reaction R01987. No gene is listed for this step.

Reaction sequence 54
1) Acetyl-CoA <=> Acetyl phosphate. Acetyl-CoA + Orthophosphate <=> CoA + Acetyl phosphate (R00230, EC 2.3.1.8). Catalysed by phosphate acetyltransferase: eutD (YBT020_26865).
2) Acetyl phosphate <=> Acetate. ATP + Acetate <=> ADP + Acetyl phosphate (R00315, EC 2.7.2.1). Catalysed by acetate kinase: YBT020_22815.

Reaction sequence 55
1) UDP-N-acetyl-alpha-D-glucosamine <=> UDP-2-acetamido-4-dehydro-2,6-dideoxyglucose. UDP-N-acetyl-alpha-D-glucosamine <=> UDP-2-acetamido-4-dehydro-2,6-dideoxyglucose + H2O (R10266, EC 4.2.1.135). Catalysed by UDP-N-acetylglucosamine 4,6-dehydratase: YBT020_26290; UDP-N-acetylglucosamine 4,6-dehydratase: YBT020_18380.
2) UDP-2-acetamido-4-dehydro-2,6-dideoxyglucose <=> UDP-2-acetamido-4-amino-2,4,6-trideoxy-D-galactose. UDP-2-acetamido-4-dehydro-2,6-dideoxyglucose + L-Glutamate <=> UDP-2-acetamido-4-amino-2,4,6-trideoxy-D-galactose + 2-Oxoglutarate (R13442, EC 2.6.1.-). Catalysed by UDP-4-amino-4,6-dideoxy-N-acetyl-beta-L-altrosamine / UDP-2-acetamido-4-dehydro-2,6-dideoxyglucose transaminase: YBT020_26285.

Reaction sequence 56
1) UDP-N-acetyl-alpha-D-glucosamine <=> UDP-N-acetyl-2-amino-2-deoxy-D-glucuronate. UDP-N-acetyl-alpha-D-glucosamine + 2 NAD+ + H2O <=> UDP-N-acetyl-2-amino-2-deoxy-D-glucuronate + 2 NADH + 2 H+ (R00421, EC 1.1.1.136). Catalysed by UDP-N-acetyl-D-glucosamine dehydrogenase: YBT020_02770.
2) UDP-N-acetyl-2-amino-2-deoxy-D-glucuronate <=> UDP-N-acetyl-alpha-D-xylosamine. UDP-N-acetyl-2-amino-2-deoxy-D-glucuronate <=> UDP-N-acetyl-alpha-D-xylosamine + CO2 (R13350, EC 4.1.1.128). Catalysed by UDP-N-acetyl-alpha-D-glucosaminuronate decarboxylase: YBT020_02775.

Reaction sequence 57 (genes listed for only part of it)
1) Palmitoyl-CoA <=> trans-Hexadec-2-enoyl-CoA. Reaction R01279. No gene is listed for this step.
2) trans-Hexadec-2-enoyl-CoA <=> (S)-3-Hydroxyhexadecanoyl-CoA. (S)-3-Hydroxyhexadecanoyl-CoA <=> trans-Hexadec-2-enoyl-CoA + H2O (R04738, EC 4.2.1.17). Catalysed by enoyl-CoA hydratase: YBT020_22240.
3) (S)-3-Hydroxyhexadecanoyl-CoA <=> 3-Oxopalmitoyl-CoA. (S)-3-Hydroxyhexadecanoyl-CoA + NAD+ <=> 3-Oxopalmitoyl-CoA + NADH + H+ (R04737, EC 1.1.1.35). Catalysed by 3-hydroxyacyl-CoA dehydrogenase: YBT020_24870.
4) 3-Oxopalmitoyl-CoA <=> Tetradecanoyl-CoA + Acetyl-CoA. Tetradecanoyl-CoA + Acetyl-CoA <=> CoA + 3-Oxopalmitoyl-CoA (R03991, EC 2.3.1.16). Catalysed by acetyl-CoA acyltransferase: YBT020_24865.
5) Tetradecanoyl-CoA <=> trans-Tetradec-2-enoyl-CoA. Reaction R03990. No gene is listed for this step.
6) trans-Tetradec-2-enoyl-CoA <=> (S)-3-Hydroxytetradecanoyl-CoA. (S)-3-Hydroxytetradecanoyl-CoA <=> trans-Tetradec-2-enoyl-CoA + H2O (R04740, EC 4.2.1.17). Catalysed by enoyl-CoA hydratase: YBT020_22240.
7) (S)-3-Hydroxytetradecanoyl-CoA <=> 3-Oxotetradecanoyl-CoA. (S)-3-Hydroxytetradecanoyl-CoA + NAD+ <=> 3-Oxotetradecanoyl-CoA + NADH (R04739, EC 1.1.1.35). Catalysed by 3-hydroxyacyl-CoA dehydrogenase: YBT020_24870.
8) 3-Oxotetradecanoyl-CoA <=> Lauroyl-CoA + Acetyl-CoA. Lauroyl-CoA + Acetyl-CoA <=> CoA + 3-Oxotetradecanoyl-CoA (R03858, EC 2.3.1.16). Catalysed by acetyl-CoA acyltransferase: YBT020_24865.
9) Lauroyl-CoA <=> 2-trans-Dodecenoyl-CoA. Reaction R03857. No gene is listed for this step.
10) 2-trans-Dodecenoyl-CoA <=> (S)-3-Hydroxydodecanoyl-CoA. (S)-3-Hydroxydodecanoyl-CoA <=> 2-trans-Dodecenoyl-CoA + H2O (R04170, EC 4.2.1.17). Catalysed by enoyl-CoA hydratase: YBT020_22240.
11) (S)-3-Hydroxydodecanoyl-CoA <=> 3-Oxododecanoyl-CoA. (S)-3-Hydroxydodecanoyl-CoA + NAD+ <=> 3-Oxododecanoyl-CoA + NADH + H+ (R04741, EC 1.1.1.35). Catalysed by 3-hydroxyacyl-CoA dehydrogenase: YBT020_24870.
12) 3-Oxododecanoyl-CoA <=> Decanoyl-CoA + Acetyl-CoA. Decanoyl-CoA + Acetyl-CoA <=> CoA + 3-Oxododecanoyl-CoA (R04742, EC 2.3.1.16). Catalysed by acetyl-CoA acyltransferase: YBT020_24865.
13) Decanoyl-CoA <=> trans-Dec-2-enoyl-CoA. Reaction R04754. No gene is listed for this step.
14) trans-Dec-2-enoyl-CoA <=> (S)-Hydroxydecanoyl-CoA. (S)-Hydroxydecanoyl-CoA <=> trans-Dec-2-enoyl-CoA + H2O (R04744, EC 4.2.1.17). Catalysed by enoyl-CoA hydratase: YBT020_22240.
15) (S)-Hydroxydecanoyl-CoA <=> 3-Oxodecanoyl-CoA. (S)-Hydroxydecanoyl-CoA + NAD+ <=> 3-Oxodecanoyl-CoA + NADH + H+ (R04743, EC 1.1.1.35). Catalysed by 3-hydroxyacyl-CoA dehydrogenase: YBT020_24870.
16) 3-Oxodecanoyl-CoA <=> Octanoyl-CoA + Acetyl-CoA. Octanoyl-CoA + Acetyl-CoA <=> CoA + 3-Oxodecanoyl-CoA (R03778, EC 2.3.1.16). Catalysed by acetyl-CoA acyltransferase: YBT020_24865.
17) Octanoyl-CoA <=> trans-Oct-2-enoyl-CoA. Reaction R03777. No gene is listed for this step.
18) trans-Oct-2-enoyl-CoA <=> (S)-3-Hydroxyoctanoyl-CoA. (S)-3-Hydroxyoctanoyl-CoA <=> trans-Oct-2-enoyl-CoA + H2O (R04746, EC 4.2.1.17). Catalysed by enoyl-CoA hydratase: YBT020_22240.
19) (S)-3-Hydroxyoctanoyl-CoA <=> 3-Oxooctanoyl-CoA. (S)-3-Hydroxyoctanoyl-CoA + NAD+ <=> 3-Oxooctanoyl-CoA + NADH + H+ (R04745, EC 1.1.1.35). Catalysed by 3-hydroxyacyl-CoA dehydrogenase: YBT020_24870.
20) 3-Oxooctanoyl-CoA <=> Hexanoyl-CoA + Acetyl-CoA. Hexanoyl-CoA + Acetyl-CoA <=> CoA + 3-Oxooctanoyl-CoA (R04747, EC 2.3.1.16). Catalysed by acetyl-CoA acyltransferase: YBT020_24865.
21) Hexanoyl-CoA <=> trans-Hex-2-enoyl-CoA. Hexanoyl-CoA + FAD <=> trans-Hex-2-enoyl-CoA + FADH2 (R04751, EC 1.3.8.1). Catalysed by butyryl-CoA dehydrogenase: YBT020_26645.
22) trans-Hex-2-enoyl-CoA <=> (S)-Hydroxyhexanoyl-CoA. Reaction R04749. No gene is listed for this step.
23) (S)-Hydroxyhexanoyl-CoA <=> 3-Oxohexanoyl-CoA. (S)-Hydroxyhexanoyl-CoA + NAD+ <=> 3-Oxohexanoyl-CoA + NADH + H+ (R04748, EC 1.1.1.35). Catalysed by 3-hydroxyacyl-CoA dehydrogenase: YBT020_24870.
24) 3-Oxohexanoyl-CoA <=> Butanoyl-CoA + Acetyl-CoA. Acetyl-CoA + Butanoyl-CoA <=> CoA + 3-Oxohexanoyl-CoA (R01177, EC 2.3.1.16, 2.3.1.9). Catalysed by acetyl-CoA C-acetyltransferase: YBT020_17775, YBT020_19800, YBT020_26660; acetyl-CoA acyltransferase: YBT020_24865.
25) Butanoyl-CoA <=> Crotonoyl-CoA. Butanoyl-CoA + FAD <=> FADH2 + Crotonoyl-CoA (R01175, EC 1.3.8.1). Catalysed by butyryl-CoA dehydrogenase: YBT020_26645.
26) Crotonoyl-CoA <=> (S)-3-Hydroxybutanoyl-CoA. (S)-3-Hydroxybutanoyl-CoA <=> Crotonoyl-CoA + H2O (R03026, EC 4.2.1.150, 4.2.1.17). Catalysed by short-chain-enoyl-CoA hydratase: YBT020_12710; enoyl-CoA hydratase: YBT020_22240.
27) (S)-3-Hydroxybutanoyl-CoA <=> Acetoacetyl-CoA. (S)-3-Hydroxybutanoyl-CoA + NAD+ <=> Acetoacetyl-CoA + NADH + H+ (R01975, EC 1.1.1.35). Catalysed by 3-hydroxyacyl-CoA dehydrogenase: YBT020_24870.
28) Acetoacetyl-CoA <=> Acetyl-CoA. 2 Acetyl-CoA <=> CoA + Acetoacetyl-CoA (R00238, EC 2.3.1.16, 2.3.1.9). Catalysed by acetyl-CoA C-acetyltransferase: YBT020_17775, YBT020_19800, YBT020_26660; acetyl-CoA acyltransferase: YBT020_24865.

Reaction sequence 58
1) L-Glutamate <=> L-Glutamyl-tRNA(Glu). tRNA(Glu) + L-Glutamate + ATP <=> L-Glutamyl-tRNA(Glu) + Diphosphate + AMP (R05578, EC 6.1.1.24). Catalysed by nondiscriminating glutamyl-tRNA synthetase: gltX (YBT020_00420).
2) L-Glutamyl-tRNA(Glu) <=> (S)-4-Amino-5-oxopentanoate. Reaction R04109 (hemA), as in step 1 of reaction sequence 17.
3) (S)-4-Amino-5-oxopentanoate <=> 5-Aminolevulinate. Reaction R02272 (YBT020_02895, YBT020_21980), as in step 2 of reaction sequence 17.
4) 5-Aminolevulinate <=> Porphobilinogen. Reaction R00036 (YBT020_21985), as in step 3 of reaction sequence 17.
5) Porphobilinogen <=> Hydroxymethylbilane. Reaction R00084 (hemC), as in step 4 of reaction sequence 17.
6) Hydroxymethylbilane <=> Uroporphyrinogen III. Reaction R03165 (hemD, YBT020_11065), as in step 5 of reaction sequence 17.
7) Uroporphyrinogen III <=> Coproporphyrinogen III. Reaction R03197 (hemE), as in step 6 of reaction sequence 17.
8) Coproporphyrinogen III <=> Protoporphyrinogen IX. Coproporphyrinogen III + 2 S-Adenosyl-L-methionine <=> Protoporphyrinogen IX + 2 CO2 + 2 L-Methionine + 2 5'-Deoxyadenosine (R06895, EC 1.3.98.3). Catalysed by oxygen-independent coproporphyrinogen III oxidase: YBT020_04645, YBT020_21265.
9) Protoporphyrinogen IX <=> Protoporphyrin. Protoporphyrinogen IX + 3 Oxygen <=> Protoporphyrin + 3 Hydrogen peroxide (R03222, EC 1.3.3.4). Catalysed by protoporphyrinogen/coproporphyrinogen III oxidase: YBT020_06060, YBT020_12260.
10) Protoporphyrin <=> Heme. Protoporphyrin + Fe2+ <=> Heme + 2 H+ (R00310, EC 4.98.1.1). Catalysed by protoporphyrin/coproporphyrin ferrochelatase: YBT020_06055, YBT020_06430.

Reaction sequence 59 (genes listed for only part of it)
1) L-Aspartate <=> 4-Phospho-L-aspartate. Reaction R00480 (YBT020_09470, YBT020_18625), as in step 1 of reaction sequence 10.
2) 4-Phospho-L-aspartate <=> L-Aspartate 4-semialdehyde. Reaction R02291 (YBT020_12320, YBT020_18630), as in step 2 of reaction sequence 10.
3) L-Aspartate 4-semialdehyde <=> (2S,4S)-4-Hydroxy-2,3,4,5-tetrahydrodipicolinate. Reaction R10147 (YBT020_14155, YBT020_18620), as in step 3 of reaction sequence 10.
4) (2S,4S)-4-Hydroxy-2,3,4,5-tetrahydrodipicolinate <=> 2,3,4,5-Tetrahydrodipicolinate. Reaction R04198 (YBT020_08310), as in step 4 of reaction sequence 10. Alternatively: Reaction R04199 (YBT020_08310), as in step 4 of reaction sequence 10.
5) 2,3,4,5-Tetrahydrodipicolinate <=> N-Succinyl-2-L-amino-6-oxoheptanedioate. Reaction R04365. No gene is listed for this step.
6) N-Succinyl-2-L-amino-6-oxoheptanedioate <=> N-Succinyl-LL-2,6-diaminoheptanedioate. N-Succinyl-LL-2,6-diaminoheptanedioate + 2-Oxoglutarate <=> N-Succinyl-2-L-amino-6-oxoheptanedioate + L-Glutamate (R04475, EC 2.6.1.17). Catalysed by acetylornithine/N-succinyldiaminopimelate aminotransferase: rocD, YBT020_15045, argD.
7) N-Succinyl-LL-2,6-diaminoheptanedioate <=> LL-2,6-Diaminoheptanedioate. N-Succinyl-LL-2,6-diaminoheptanedioate + H2O <=> Succinate + LL-2,6-Diaminoheptanedioate (R02734, EC 3.5.1.18). Catalysed by succinyl-diaminopimelate desuccinylase: YBT020_23155.
8) LL-2,6-Diaminoheptanedioate <=> meso-2,6-Diaminoheptanedioate. Reaction R02735 (dapF), as in step 8 of reaction sequence 10.
9) meso-2,6-Diaminoheptanedioate <=> L-Lysine. Reaction R00451 (YBT020_07745), as in step 9 of reaction sequence 10.

Reaction sequence 60 (genes listed for only part of it)
1) Sulfur-carrier protein <=> Adenylyl-[sulfur-carrier protein]. Sulfur-carrier protein + ATP <=> Adenylyl-[sulfur-carrier protein] + Diphosphate (R07459, EC 2.7.7.73). Catalysed by sulfur carrier protein ThiS adenylyltransferase: YBT020_03945.
2) Adenylyl-[sulfur-carrier protein] <=> Thiocarboxy-[sulfur-carrier protein]. [Enzyme]-S-sulfanylcysteine + Adenylyl-[sulfur-carrier protein] + Reduced acceptor <=> AMP + Thiocarboxy-[sulfur-carrier protein] + [Enzyme]-cysteine + Acceptor (R07461, EC 2.8.1.4). Catalysed by tRNA uracil 4-sulfurtransferase: YBT020_22865.
3) New starting compound: Glycine <=> Iminoglycine. Glycine + Oxygen <=> Iminoglycine + Hydrogen peroxide (R07463, EC 1.4.3.19). Catalysed by glycine oxidase: YBT020_03930.
4) 1-Deoxy-D-xylulose 5-phosphate + Iminoglycine + Thiocarboxy-[sulfur-carrier protein] <=> 2-[(2R,5Z)-2-Carboxy-4-methylthiazol-5(2H)-ylidene]ethyl phosphate. 1-Deoxy-D-xylulose 5-phosphate + Iminoglycine + Thiocarboxy-[sulfur-carrier protein] <=> 2-[(2R,5Z)-2-Carboxy-4-methylthiazol-5(2H)-ylidene]ethyl phosphate + Sulfur-carrier protein + 2 H2O (R10247, EC 2.8.1.10). Catalysed by thiazole synthase: thiG (YBT020_03940).
5) 2-[(2R,5Z)-2-Carboxy-4-methylthiazol-5(2H)-ylidene]ethyl phosphate <=> 2-(2-Carboxy-4-methylthiazol-5-yl)ethyl phosphate (R09977, EC 5.3.99.10). Catalysed by thiazole tautomerase (transcriptional regulator TenI): YBT020_03925.
6) New starting compound: Aminoimidazole ribotide <=> 4-Amino-2-methyl-5-(phosphooxymethyl)pyrimidine. Aminoimidazole ribotide + S-Adenosyl-L-methionine <=> 4-Amino-2-methyl-5-(phosphooxymethyl)pyrimidine + 5'-Deoxyadenosine + L-Methionine + Formate + CO (R03472, EC 4.1.99.17). Catalysed by phosphomethylpyrimidine synthase: YBT020_26050.
7) 4-Amino-2-methyl-5-(phosphooxymethyl)pyrimidine <=> 4-Amino-5-hydroxymethyl-2-methylpyrimidine diphosphate. Reaction R04509 (YBT020_03950), as in step 3 of reaction sequence 45.
8) 4-Amino-5-hydroxymethyl-2-methylpyrimidine diphosphate + 2-(2-Carboxy-4-methylthiazol-5-yl)ethyl phosphate <=> Thiamin monophosphate. 4-Amino-5-hydroxymethyl-2-methylpyrimidine diphosphate + 2-(2-Carboxy-4-methylthiazol-5-yl)ethyl phosphate <=> Thiamin monophosphate + Diphosphate + CO2 (R10712, EC 2.5.1.3). Catalysed by thiamine-phosphate pyrophosphorylase: thiE.
9) Thiamin monophosphate <=> Thiamin diphosphate. Reaction R00617. No gene is listed for this step.

Reaction sequence 61
1) L-Glutamine <=> Carbamoyl phosphate. 2 ATP + L-Glutamine + HCO3- + H2O <=> 2 ADP + Orthophosphate + L-Glutamate + Carbamoyl phosphate (R00575, EC 6.3.5.5). Catalysed by carbamoyl-phosphate synthase large subunit: carB (YBT020_19085); carbamoyl-phosphate synthase small subunit: YBT020_19090.
2) Carbamoyl phosphate <=> N-Carbamoyl-L-aspartate. Carbamoyl phosphate + L-Aspartate <=> Orthophosphate + N-Carbamoyl-L-aspartate (R01397, EC 2.1.3.2). Catalysed by aspartate carbamoyltransferase catalytic subunit: pyrB (YBT020_19100).
3) N-Carbamoyl-L-aspartate <=> (S)-Dihydroorotate. (S)-Dihydroorotate + H2O <=> N-Carbamoyl-L-aspartate (R01993, EC 3.5.2.3). Catalysed by dihydroorotase: pyrC (YBT020_19095), YBT020_23910.
4) (S)-Dihydroorotate <=> Orotate. (S)-Dihydroorotate + NAD+ <=> Orotate + H+ + NADH (R01869, EC 1.3.1.14). Catalysed by dihydroorotate dehydrogenase electron transfer subunit: YBT020_19080; dihydroorotate dehydrogenase (NAD+) catalytic subunit: YBT020_19075.
5) Orotate + 5-Phospho-alpha-D-ribose 1-diphosphate <=> Orotidine 5'-phosphate. Orotidine 5'-phosphate + Diphosphate <=> Orotate + 5-Phospho-alpha-D-ribose 1-diphosphate (R01870, EC 2.4.2.10). Catalysed by orotate phosphoribosyltransferase: YBT020_03375, pyrE (YBT020_19065).
6) Orotidine 5'-phosphate <=> UMP. Orotidine 5'-phosphate <=> UMP + CO2 (R00965, EC 4.1.1.23). Catalysed by orotidine-5'-phosphate decarboxylase: YBT020_19070.

Reaction sequence 62 (genes listed for only part of it)
1) L-Leucine <=> 4-Methyl-2-oxopentanoate. L-Leucine + 2-Oxoglutarate <=> 4-Methyl-2-oxopentanoate + L-Glutamate (R01090, EC 2.6.1.42). Catalysed by branched-chain amino acid aminotransferase: YBT020_07630, YBT020_09655.
2) 4-Methyl-2-oxopentanoate + Enzyme N6-(lipoyl)lysine => [Dihydrolipoyllysine-residue (2-methylpropanoyl)transferase] S-(3-methylbutanoyl)dihydrolipoyllysine. 4-Methyl-2-oxopentanoate + Thiamin diphosphate <=> 3-Methyl-1-hydroxybutyl-ThPP + CO2 (R07601, EC 1.2.4.4). Catalysed by 2-oxoisovalerate dehydrogenase E1 component subunit alpha: YBT020_20505; 2-oxoisovalerate dehydrogenase E1 component subunit beta: YBT020_20500. Then: 3-Methyl-1-hydroxybutyl-ThPP + Enzyme N6-(lipoyl)lysine <=> [Dihydrolipoyllysine-residue (2-methylpropanoyl)transferase] S-(3-methylbutanoyl)dihydrolipoyllysine + Thiamin diphosphate (R07602, EC 1.2.4.4). Catalysed by 2-oxoisovalerate dehydrogenase E1 component subunit alpha: YBT020_20505; 2-oxoisovalerate dehydrogenase E1 component subunit beta: YBT020_20500.
3) [Dihydrolipoyllysine-residue (2-methylpropanoyl)transferase] S-(3-methylbutanoyl)dihydrolipoyllysine <=> 3-Methylbutanoyl-CoA + Enzyme N6-(dihydrolipoyl)lysine. 3-Methylbutanoyl-CoA + Enzyme N6-(dihydrolipoyl)lysine <=> CoA + [Dihydrolipoyllysine-residue (2-methylpropanoyl)transferase] S-(3-methylbutanoyl)dihydrolipoyllysine (R04097, EC 2.3.1.168). Catalysed by 2-oxoisovalerate dehydrogenase E2 component (dihydrolipoyl transacylase): YBT020_20495.
4) Enzyme N6-(dihydrolipoyl)lysine <=> Enzyme N6-(lipoyl)lysine. Reaction R07618 (acoL, YBT020_19510, YBT020_20510), as in step 6 of reaction sequence 2.
5) From the product of step 3: 3-Methylbutanoyl-CoA <=> 3-Methylcrotonyl-CoA. Reaction R04095. No gene is listed for this step.
6) 3-Methylcrotonyl-CoA <=> 3-Methylglutaconyl-CoA. Reaction R04138. No gene is listed for this step.
7) 3-Methylglutaconyl-CoA <=> (S)-3-Hydroxy-3-methylglutaryl-CoA. Reaction R02085. No gene is listed for this step.
8) (S)-3-Hydroxy-3-methylglutaryl-CoA <=> Acetoacetate. (S)-3-Hydroxy-3-methylglutaryl-CoA <=> Acetyl-CoA + Acetoacetate (R01360, EC 4.1.3.4). Catalysed by hydroxymethylglutaryl-CoA lyase: YBT020_12705.

Reaction sequence 63 (genes listed for only part of it)
1) L-Tryptophan <=> L-Formylkynurenine. L-Tryptophan + Oxygen <=> L-Formylkynurenine (R00678, EC 1.13.11.11). Catalysed by tryptophan 2,3-dioxygenase: YBT020_13755.
2) L-Formylkynurenine <=> L-Kynurenine. L-Formylkynurenine + H2O <=> Formate + L-Kynurenine (R01959, EC 3.5.1.9). Catalysed by arylformamidase: YBT020_13760.
3) L-Kynurenine <=> 3-Hydroxy-L-kynurenine. Reaction R01960. No gene is listed for this step.
4) 3-Hydroxy-L-kynurenine <=> 3-Hydroxyanthranilate. 3-Hydroxy-L-kynurenine + H2O <=> 3-Hydroxyanthranilate + L-Alanine (R02668, EC 3.7.1.3). Catalysed by kynureninase: YBT020_13765.
5) 3-Hydroxyanthranilate <=> 2-Amino-3-carboxymuconate semialdehyde. Reaction R02665. No gene is listed for this step.
6) 2-Amino-3-carboxymuconate semialdehyde <=> Quinolinate. Quinolinate + H2O <=> 2-Amino-3-carboxymuconate semialdehyde (R04293). Non-enzymatic.
7) Quinolinate <=> Nicotinate D-ribonucleotide. Reaction R03348 (YBT020_21825), as in step 3 of reaction sequence 30.
8) Nicotinate D-ribonucleotide <=> Deamino-NAD+. Reaction R03005 (nadD), as in step 4 of reaction sequence 30.
9) Deamino-NAD+ <=> NAD+. Reaction R00189 (nadE), as in step 5 of reaction sequence 30.

Reaction sequence 64 (genes listed for only part of it)
1) UDP <=> dUDP. Reaction R02018 (YBT020_07410, YBT020_07415, nrdF), as in step 7 of reaction sequence 18.
2) dUDP <=> dUTP. Reaction R02331 (ndk), as in step 8 of reaction sequence 18.
3) dUTP <=> dUMP. Reaction R02100. No gene is listed for this step.
4) dUMP <=> dTMP. dUMP + 5,10-Methylenetetrahydrofolate <=> Dihydrofolate + dTMP (R02101, EC 2.1.1.45). Catalysed by thymidylate synthase: thyA (YBT020_11460).
5) dTMP <=> dTDP. ATP + dTMP <=> ADP + dTDP (R02094, EC 2.7.4.9). Catalysed by dTMP kinase: tmk (YBT020_00135).
6) dTDP <=> dTTP. ATP + dTDP <=> ADP + dTTP (R02093, EC 2.7.4.6). Catalysed by nucleoside-diphosphate kinase: ndk.

Reaction sequence 65 (genes listed for only part of it)
1) L-Tyrosine <=> 3-(4-Hydroxyphenyl)pyruvate. L-Tyrosine + 2-Oxoglutarate <=> 3-(4-Hydroxyphenyl)pyruvate + L-Glutamate (R00734, EC 2.6.1.1, 2.6.1.9). Catalysed by aspartate aminotransferase: YBT020_08375; histidinol-phosphate aminotransferase: YBT020_08240, YBT020_14735. Alternatively: L-Tyrosine + H2O + Oxygen <=> 3-(4-Hydroxyphenyl)pyruvate + Ammonia + Hydrogen peroxide (R00729, EC 1.4.3.2). Catalysed by L-amino-acid oxidase: YBT020_09990, YBT020_10535.
2) 3-(4-Hydroxyphenyl)pyruvate <=> Homogentisate. 3-(4-Hydroxyphenyl)pyruvate + Oxygen <=> Homogentisate + CO2 (R02521, EC 1.13.11.27). Catalysed by 4-hydroxyphenylpyruvate dioxygenase: YBT020_01235.
3) Homogentisate <=> 4-Maleylacetoacetate. Homogentisate + Oxygen <=> 4-Maleylacetoacetate (R02519, EC 1.13.11.5). Catalysed by homogentisate 1,2-dioxygenase: YBT020_01245.
4) 4-Maleylacetoacetate <=> 4-Fumarylacetoacetate. Reaction R03181. No gene is listed for this step.
5) 4-Fumarylacetoacetate <=> Acetoacetate + Fumarate. Reaction R01364. No gene is listed for this step.

Reaction sequence 66
1) Sulfate <=> Adenylyl sulfate. ATP + Sulfate <=> Diphosphate + Adenylyl sulfate (R00529, EC 2.7.7.4). Catalysed by sulfate adenylyltransferase: sat (YBT020_07760).
2) Adenylyl sulfate <=> 3'-Phosphoadenylyl sulfate. ATP + Adenylyl sulfate <=> ADP + 3'-Phosphoadenylyl sulfate (R00509, EC 2.7.1.25). Catalysed by adenylylsulfate kinase: YBT020_07765.
3) 3'-Phosphoadenylyl sulfate <=> Sulfite. Thioredoxin + 3'-Phosphoadenylyl sulfate <=> Thioredoxin disulfide + Sulfite + Adenosine 3',5'-bisphosphate (R02021, EC 1.8.4.8). Catalysed by phosphoadenosine phosphosulfate reductase: YBT020_07755.
4) Sulfite <=> Hydrogen sulfide. Hydrogen sulfide + 3 NADP+ + 3 H2O <=> Sulfite + 3 NADPH + 3 H+ (R00858, EC 1.8.1.2). Catalysed by sulfite reductase (NADPH) flavoprotein alpha-component: YBT020_23425.

Reaction sequence 67
1) Nitrate <=> Nitrite. Nitrite + Acceptor + H2O <=> Nitrate + Reduced acceptor (R00798, EC 1.7.99.-). Catalysed by nitrate reductase / nitrite oxidoreductase, alpha subunit: YBT020_10990; nitrate reductase / nitrite oxidoreductase, beta subunit: YBT020_10995; nitrate reductase gamma subunit: YBT020_11005.
2) Nitrite <=> Ammonia. Ammonia + 2 H2O + 6 Oxidized ferredoxin <=> Nitrite + 6 Reduced ferredoxin + 6 H+ (R00790, EC 1.7.7.1). Catalysed by ferredoxin-nitrite reductase: YBT020_07770. Alternatively: Ammonia + 3 NAD+ + 2 H2O <=> Nitrite + 3 NADH + 3 H+ (R00787, EC 1.7.1.4). Catalysed by nitrite reductase [NAD(P)H] small subunit: YBT020_11070; nitrite reductase [NAD(P)H] large subunit: YBT020_11075. Alternatively: Ammonia + 3 NADP+ + 2 H2O <=> Nitrite + 3 NADPH + 3 H+ (R00789, EC 1.7.1.4). Catalysed by nitrite reductase [NAD(P)H] small subunit: YBT020_11070; nitrite reductase [NAD(P)H] large subunit: YBT020_11075.

Reaction sequence 68 (genes listed for only part of it)
1) AMP <=> IMP. Reaction R00181. No gene is listed for this step.
2) IMP <=> Inosine. IMP + H2O <=> Inosine + Orthophosphate (R01126, EC 3.1.3.5). Catalysed by 5'-nucleotidase: YBT020_20200.
3) From the substrate of step 1: AMP <=> Adenosine. AMP + H2O <=> Adenosine + Orthophosphate (R00183, EC 3.1.3.5). Catalysed by 5'-nucleotidase: YBT020_20200.
4) Adenosine <=> Inosine. Adenosine + H2O <=> Inosine + Ammonia (R01560, EC 3.5.4.4). Catalysed by purine-nucleoside/S-methyl-5'-thioadenosine phosphorylase / adenosine deaminase: YBT020_19160.
5) Inosine <=> Hypoxanthine. Inosine + Orthophosphate <=> Hypoxanthine + alpha-D-Ribose 1-phosphate (R01863, EC 2.4.2.1). Catalysed by purine-nucleoside phosphorylase: YBT020_20130; purine-nucleoside phosphorylase: deoD (YBT020_07965); purine-nucleoside/S-methyl-5'-thioadenosine phosphorylase / adenosine deaminase: YBT020_19160.
6) Hypoxanthine <=> Xanthine. Reaction R01768 or R01769. No gene is listed for this step.
7) Xanthine <=> Urate. Reaction R02103 or R02107. No gene is listed for this step.

Reaction sequence 69 (genes listed for only part of it)
1) L-Glutamate <=> 4-Aminobutanoate. Reaction R00261. No gene is listed for this step.
2) 4-Aminobutanoate <=> Succinate semialdehyde. 4-Aminobutanoate + 2-Oxoglutarate <=> Succinate semialdehyde + L-Glutamate (R01648, EC 2.6.1.19). Catalysed by 4-aminobutyrate aminotransferase / (S)-3-amino-2-methylpropionate transaminase / 5-aminovalerate transaminase: YBT020_01675.
3) Succinate semialdehyde <=> Succinate. Succinate semialdehyde + NAD+ + H2O <=> Succinate + NADH + H+ (R00713, EC 1.2.1.16). Catalysed by succinate-semialdehyde dehydrogenase / glutarate-semialdehyde dehydrogenase: YBT020_01685. Alternatively: Succinate semialdehyde + NADP+ + H2O <=> Succinate + NADPH + H+ (R00714, EC 1.2.1.16, 1.2.1.79). Catalysed by succinate-semialdehyde dehydrogenase / glutarate-semialdehyde dehydrogenase: YBT020_01685.

Reaction sequence 70 (genes listed for only part of it)
1) Pyruvate <=> (R)-2-Methylmalate. Reaction R07399. No gene is listed for this step.
2) (R)-2-Methylmalate <=> 2-Methylmaleate. (R)-2-Methylmalate <=> 2-Methylmaleate + H2O (R03896, EC 4.2.1.35). Catalysed by 3-isopropylmalate/(R)-2-methylmalate dehydratase large subunit: YBT020_07660; 3-isopropylmalate/(R)-2-methylmalate dehydratase small subunit: leuD.
3) 2-Methylmaleate <=> D-erythro-3-Methylmalate. 2-Methylmaleate + H2O <=> D-erythro-3-Methylmalate (R03898, EC 4.2.1.35). Catalysed by 3-isopropylmalate/(R)-2-methylmalate dehydratase large subunit: YBT020_07660; 3-isopropylmalate/(R)-2-methylmalate dehydratase small subunit: leuD.
4) D-erythro-3-Methylmalate <=> 2-Oxobutanoate. 2-Oxobutanoate + CO2 + NADH + H+ <=> D-erythro-3-Methylmalate + NAD+ (R00994, EC 1.1.1.85). Catalysed by 3-isopropylmalate dehydrogenase: YBT020_07655.

Reaction sequence 71 (genes listed for only part of it)
1) 3-Phospho-D-glycerate <=> 3-Phosphonooxypyruvate. 3-Phospho-D-glycerate + NAD+ <=> 3-Phosphonooxypyruvate + NADH + H+ (R01513, EC 1.1.1.95). Catalysed by D-3-phosphoglycerate dehydrogenase / 2-oxoglutarate reductase: YBT020_16110.
2) 3-Phosphonooxypyruvate <=> O-Phospho-L-serine. O-Phospho-L-serine + 2-Oxoglutarate <=> 3-Phosphonooxypyruvate + L-Glutamate (R04173, EC 2.6.1.52). Catalysed by phosphoserine aminotransferase: YBT020_16115.
3) O-Phospho-L-serine <=> L-Serine. Reaction R00582. No gene is listed for this step.

Reaction sequence 72 (genes listed for only part of it)
1) Triacylglycerol <=> 1,2-Diacyl-sn-glycerol. Triacylglycerol + H2O <=> 1,2-Diacyl-sn-glycerol + Fatty acid (R02250, EC 3.1.1.3). Catalysed by triacylglycerol lipase: YBT020_13010, YBT020_23985.
2) 1,2-Diacyl-sn-glycerol <=> 1-Acylglycerol. 1,2-Diacyl-sn-glycerol + H2O <=> 1-Acylglycerol + Fatty acid (R02687, EC 3.1.1.3). Catalysed by triacylglycerol lipase: YBT020_13010, YBT020_23985.
3) 1-Acylglycerol <=> Glycerol. Reaction R01351. No gene is listed for this step.

Reaction sequence 73 (genes listed for only part of it)
1) D-Galactose <=> alpha-D-Galactose. Reaction R10619. No gene is listed for this step.
2) alpha-D-Galactose <=> alpha-D-Galactose 1-phosphate. Reaction R01092. No gene is listed for this step.
3) alpha-D-Galactose 1-phosphate + UDP-glucose <=> UDP-alpha-D-galactose + D-Glucose 1-phosphate. UDP-glucose + alpha-D-Galactose 1-phosphate <=> D-Glucose 1-phosphate + UDP-alpha-D-galactose (R00955, EC 2.7.7.12). Catalysed by UDPglucose--hexose-1-phosphate uridylyltransferase: YBT020_10450.
4) UDP-alpha-D-galactose <=> UDP-glucose. UDP-glucose <=> UDP-alpha-D-galactose (R00291, EC 5.1.3.2). Catalysed by UDP-glucose 4-epimerase: YBT020_01445, YBT020_26235, YBT020_27205.

Reaction sequence 74
1) Starch <=> D-Glucose 1-phosphate. Starch + Orthophosphate <=> Amylose + D-Glucose 1-phosphate (R02111, EC 2.4.1.1). Catalysed by glycogen phosphorylase: YBT020_23995; pullulanase: YBT020_13650, YBT020_23140.
2) D-Glucose 1-phosphate <=> D-Glucose 6-phosphate (R08639, EC 5.4.2.2). Catalysed by phosphoglucomutase: YBT020_24160.

Reaction sequence 75
1) GMP <=> Guanosine. GMP + H2O <=> Guanosine + Orthophosphate (R01227, EC 3.1.3.5). Catalysed by 5'-nucleotidase: YBT020_20200.

Name of this pathway: Metabolic pathways - Bacillus thuringiensis serovar finitimus YBT-020
KEGG pathway btf01100
